One subsystem of AGORA2 Mycobacterium avium subsp paratuberculosis JQ5, a genome-scale metabolic model of Mycobacterium avium subsp paratuberculosis JQ5, version 2.01: 30 reactions and 68 genes.
Reactions are grouped by the subsystem they have in other AGORA2 strains.

reaction | equation | compartment | EC | gene rule | PMID
alpha-D-Hexose 1-phosphate 1,6-phosphomutase | alpha-D-Hexose 1-phosphate <=> alpha-D-Hexose 6-phosphate | cytoplasm | - | GYW_RS0112090 | -
alcohol dehydrogenase (ethanol) | Ethanol + NAD+ <=> Acetaldehyde + H+ + NADH | cytoplasm | 1.1.1.1, 1.1.1.71 | GYW_RS0114555 or GYW_RS0111190 or GYW_RS0105370 or WP_003874174.1 or GYW_RS0122720 or WP_016705836.1 or WP_003875290.1 or WP_016705601.1 or WP_003873252.1 or WP_033719086.1 or GYW_RS0110730 or GYW_RS0118735 or WP_003875756.1 or GYW_RS0114555 or GYW_RS0111190 or GYW_RS0105370 or WP_003875290.1 or WP_003874174.1 or WP_016705836.1 or GYW_RS0122720 or GYW_RS0110730 or GYW_RS0118735 or WP_016705601.1 or WP_033719086.1 or WP_003873252.1 or WP_003875756.1 | -
Aldehyde Dehydrogenase (Acetaldehyde, NAD) | Acetaldehyde + H2O + NAD+ => Acetate + 2 H+ + NADH | cytoplasm | 1.2.1.3, 1.2.1.5 | WP_003872457.1 or GYW_RS0105230 or GYW_RS0118770 or WP_015632618.1 or GYW_RS0116260 or WP_003873756.1 or GYW_RS0117065 or GYW_RS0110855 or GYW_RS0104525 or WP_016705999.1 or WP_003875492.1 or WP_003875426.1 or WP_003874259.1 or WP_016705823.1 or WP_003875763.1 or WP_010948959.1 or GYW_RS0101905 or GYW_RS0108555 or GYW_RS0111135 | -
Acetyl Coenzyme A Synthetase | Acetate + ATP + CoA => Acetyl-CoA + AMP + Diphosphate | cytoplasm | 6.2.1.1 | GYW_RS0106190 or WP_029245278.1 | -
Thiamin diphosphate carboxylase | Acetaldehyde + Thiamine diphosphate <=> Hydroxy ethyl Thiamin diphosphate | cytoplasm | - | WP_003877322.1 or GYW_RS0104385 or WP_003877322.1 or GYW_RS0104385 | -
Enolase | D-Glycerate 2-phosphate <=> H2O + Phosphoenolpyruvate | cytoplasm | 4.2.1.11 | GYW_RS0114345 or GYW_RS0103355 or WP_016705955.1 | -
Pyruvate Kinase | ADP + H+ + Phosphoenolpyruvate => ATP + Pyruvate | cytoplasm | 2.7.1.40 | WP_003877740.1 or GYW_RS0121105 | -
L-Lactate Dehydrogenase | L-lactate + NAD+ <=> H+ + NADH + Pyruvate | cytoplasm | 1.1.1.27 | GYW_RS0122810 or GYW_RS0122810 | -
aldose 1-epimerase (glucose), reversible | beta D-glucose <=> D-glucose | cytoplasm | 5.1.3.3 | GYW_RS0109095 or WP_003873860.1 | -
Hexokinase (D-Glucose:ATP) | ATP + D-glucose => ADP + D-Glucose 6-phosphate + H+ | cytoplasm | 2.7.1.1, 2.7.1.2 | - | -
alpha-D-Glucose 6-phosphate ketol-isomerase | D-Glucose 6-phosphate <=> beta-D-glucose 6-phosphate | cytoplasm | 5.3.1.9 | GYW_RS0103860 or WP_003872837.1 | -
beta-D-Glucose 6-phosphate ketol-isomerase | beta-D-glucose 6-phosphate <=> D-Fructose 6-phosphate | cytoplasm | 5.3.1.9 | WP_003872837.1 or GYW_RS0103860 | -
Phosphofructokinase | ATP + D-Fructose 6-phosphate => ADP + D-Fructose 1,6-bisphosphate + H+ | cytoplasm | 2.7.1.11 | GYW_RS0114830 or WP_003874997.1 | -
Fructose-Bisphosphate Aldolase | D-Fructose 1,6-bisphosphate <=> Dihydroxyacetone phosphate + Glyceraldehyde 3-phosphate | cytoplasm | 4.1.2.13 | GYW_RS0111515 | -
Triose-Phosphate Isomerase | Dihydroxyacetone phosphate <=> Glyceraldehyde 3-phosphate | cytoplasm | 5.3.1.1 | GYW_RS0120280 | -
Glyceraldehyde-3-Phosphate Dehydrogenase | Glyceraldehyde 3-phosphate + NAD+ + phosphate <=> 3-Phospho-D-glyceroyl phosphate + H+ + NADH | cytoplasm | 1.2.1.12, 1.2.1.59 | GYW_RS0120270 | -
Acylphosphatase | 3-Phospho-D-glyceroyl phosphate + H2O => 3-Phospho-D-glycerate + H+ + phosphate | cytoplasm | 3.6.1.7 | GYW_RS0115120 | -
Phosphoglycerate Kinase | 3-Phospho-D-glycerate + ATP <=> 3-Phospho-D-glyceroyl phosphate + ADP | cytoplasm | 2.7.2.3 | WP_003876985.1 | -
Diphosphoglyceromutase | 3-Phospho-D-glyceroyl phosphate <=> 2,3-bisphosphonato-D-glycerate(5-) + H+ | cytoplasm | 5.4.2.4 | GYW_RS0112705 | -
D-Glyceraldehyde-3-phosphate:NADP+ oxidoreductase(phosphorylating) | Glyceraldehyde 3-phosphate + NADP+ + phosphate <=> 3-Phospho-D-glyceroyl phosphate + H+ + NADPH | cytoplasm | 1.2.1.13, 1.2.1.59 | GYW_RS0110120 | -
Phosphoglycerate Mutase | D-Glycerate 2-phosphate <=> 3-Phospho-D-glycerate | cytoplasm | 5.4.2.1, 5.4.2.11, 5.4.2.12 | GYW_RS0108375 or WP_003872206.1 | -
Fructose-Bisphosphatase | D-Fructose 1,6-bisphosphate + H2O => D-Fructose 6-phosphate + phosphate | cytoplasm | 3.1.3.11 | GYW_RS0116825 or WP_016705948.1 | -
Glucose-6-Phosphate Isomerase | D-Glucose 6-phosphate <=> D-Fructose 6-phosphate | cytoplasm | 5.3.1.9 | GYW_RS0103860 or WP_003872837.1 | -
phosphoglucomutase | beta D-Glucose 1-phosphate <=> beta-D-glucose 6-phosphate | cytoplasm | 5.4.2.2 | GYW_RS0112090 or GYW_RS0112090 | -
Phosphoglucomutase | D-Glucose 1-phosphate <=> D-Glucose 6-phosphate | cytoplasm | 5.4.2.2, 5.4.2.5, 5.4.2.8 | GYW_RS0114255 or GYW_RS0112090 | -
glucose-1-phosphate adenylyltransferase | ATP + D-Glucose 1-phosphate + H+ => ADP alpha-D-glucoside(2-) + Diphosphate | cytoplasm | 2.7.7.27 | (WP_003875515.1 or GYW_RS0117525) and unknown gene | -
pyruvate dehydrogenase (dihydrolipoamide dehydrogenase) | dihydrolipoamide + NAD+ => H+ + lipoamide + NADH | cytoplasm | 1.8.1.4 | GYW_RS0112410 or GYW_RS0108535 | -
Phosphoenolpyruvate Carboxykinase (GTP) | GTP + Oxaloacetate => CO2 + GDP + Phosphoenolpyruvate | cytoplasm | 4.1.1.32 | GYW_RS0110270 or GYW_RS0102410 | -
Phosphofructokinase | ATP + D-Tagatose 6-phosphate => ADP + H+ + D-Tagatose 1,6-biphosphate | cytoplasm | 2.7.1.11 | WP_003874997.1 or GYW_RS0114830 or WP_016705523.1 | -
D-Glyceraldehyde:NAD+ Oxidoreductase Ec:1.2.1.3 | D-Glyceraldehyde + H2O + NAD+ <=> D-glycerate + 2 H+ + NADH | cytoplasm | 1.2.1.3 | GYW_RS0101905 or WP_003875763.1 or WP_010948959.1 or GYW_RS0108555 or GYW_RS0111135 or WP_016705999.1 or WP_003875492.1 or GYW_RS0110855 or GYW_RS0104525 or WP_003874259.1 or WP_016705823.1 or WP_003875426.1 or GYW_RS0116260 or WP_003873756.1 or WP_015632618.1 or GYW_RS0117065 or WP_003872457.1 or GYW_RS0105230 or GYW_RS0118770 | -

Genes: GYW_RS0106190, WP_029245278.1, GYW_RS0115120, GYW_RS0112090, GYW_RS0114555, GYW_RS0111190, GYW_RS0105370, WP_003874174.1, GYW_RS0122720, WP_016705836.1, WP_003875290.1, WP_016705601.1, WP_003873252.1, WP_033719086.1, GYW_RS0110730, GYW_RS0118735, WP_003875756.1, WP_003872457.1, GYW_RS0105230, GYW_RS0118770, WP_015632618.1, GYW_RS0116260, WP_003873756.1, GYW_RS0117065, GYW_RS0110855, GYW_RS0104525, WP_016705999.1, WP_003875492.1, WP_003875426.1, WP_003874259.1, WP_016705823.1, WP_003875763.1, WP_010948959.1, GYW_RS0101905, GYW_RS0108555, GYW_RS0111135, GYW_RS0112705, GYW_RS0114345, GYW_RS0103355, WP_016705955.1, GYW_RS0111515, GYW_RS0116825, WP_016705948.1, GYW_RS0103860, WP_003872837.1, GYW_RS0109095, WP_003873860.1, GYW_RS0120270, GYW_RS0110120, WP_003875515.1, GYW_RS0117525, GYW_RS0122810, GYW_RS0112410, GYW_RS0108535, GYW_RS0110270, GYW_RS0102410, GYW_RS0114830, WP_003874997.1, WP_016705523.1, WP_003876985.1, GYW_RS0108375, WP_003872206.1, GYW_RS0114255, WP_003877740.1, GYW_RS0121105, WP_003877322.1, GYW_RS0104385, GYW_RS0120280

Subsystem: Glycolysis/gluconeogenesis